One subsystem of bin_151 (hariszaf/microbetag), a genome-scale metabolic model of an organism or community that the file does not name: 15 reactions and 18 genes.
The model file names no subsystems; reactions are grouped by the subsystem or pathway that their identifiers have in BiGG, VMH, KEGG or MetaCyc, so a group may be only a fragment of its pathway.

- 2-Oxoglutarate + L-histidinol-phosphate <-> imidazole acetol-phosphate + L-Glutamate in the cytosol. 5-Amino-2-oxopentanoate:2-oxoglutarate aminotransferase (EC 2.6.1.9), encoded by bin_151.peg.2464.
- Formamide + L-Glutamate -> H2O + N-Formimino-L-glutamate in the cytosol. N-Formimino-L-glutamate formiminohydrolase (EC 3.5.3.8), encoded by bin_151.peg.1856.
- L-Glutamate + 5-Formiminotetrahydrofolate <-> Tetrahydrofolate + N-Formimino-L-glutamate in the cytosol. 5-Formiminotetrahydrofolate:L-glutamate N-formiminotransferase (EC 2.1.2.5), encoded by bin_151.peg.587 or bin_151.peg.587.
- ATP + PRPP -> Phosphoribosyl-ATP + PPi + H+ in the cytosol. 1-(5-phospho-D-ribosyl)-ATP:diphosphate phospho-alpha-D-ribosyl-transferase (EC 2.4.2.17), encoded by bin_151.peg.2462 or bin_151.peg.2732.
- H2O + Phosphoribosyl-ATP -> PPi + 2 H+ + Phosphoribosyl-AMP in the cytosol. Phosphoribosyl-ATP pyrophosphohydrolase (EC 3.6.1.31), encoded by bin_151.peg.2728.
- Phosphoribosyl-AMP + H2O <-> phosphoribosylformiminoaicar-phosphate in the cytosol. 1-(5-phospho-D-ribosyl)-AMP 1,6-hydrolase (EC 3.5.4.19), encoded by bin_151.peg.2728.
- H+ + phosphoribosylformiminoaicar-phosphate <-> phosphoribulosylformimino-AICAR-phosphate in the cytosol. N-(5'-Phospho-D-ribosylformimino)-5-amino-1- (5''-phospho-D-ribosyl)-4-imidazolecarboxamide ketol-isomerase (EC 5.3.1.16), encoded by bin_151.peg.2730.
- L-Glutamine + phosphoribulosylformimino-AICAR-phosphate -> D-erythro-imidazol-glycerol-phosphate + L-Glutamate + 2 H+ + AICAR in the cytosol. Imidazole-glycerol-3-phosphate synthase (EC 2.4.2.-, 4.1.3.-, 4.3.2.10), encoded by bin_151.peg.2729 or bin_151.peg.2731 or bin_151.peg.2466.
- D-erythro-imidazol-glycerol-phosphate -> H2O + imidazole acetol-phosphate in the cytosol. D-erythro-1-(Imidazol-4-yl)glycerol 3-phosphate hydro-lyase (EC 4.2.1.19), encoded by bin_151.peg.2465.
- H2O + L-histidinol-phosphate -> L-Histidinol + Phosphate in the cytosol. L-Histidinol-phosphate phosphohydrolase (EC 3.1.3.15), encoded by bin_151.peg.213.
- NAD + L-Histidinol <-> L-Histidinal + NADH + H+ in the cytosol. L-Histidinol:NAD+ oxidoreductase (EC 1.1.1.23), encoded by bin_151.peg.2463.
- H2O + NAD + L-Histidinal -> NADH + 2 H+ + L-Histidine in the cytosol. L-Histidinal:NAD+ oxidoreductase (EC 1.1.1.23), encoded by bin_151.peg.2463.
- L-Histidine -> Urocanate + NH3 in the cytosol. L-histidine ammonia-lyase (urocanate-forming) (EC 4.3.1.3), encoded by bin_151.peg.549 or bin_151.peg.2645 or bin_151.peg.2271.
- H+ + 4-Imidazolone-5-propanoate <-> H2O + Urocanate in the cytosol. 4,5-Dihydro-4-oxo-5-imidazolepropanoate hydro-lyase (EC 4.2.1.49), encoded by bin_151.peg.1857.
- 4-Imidazolone-5-propanoate + H2O + H+ -> N-Formimino-L-glutamate in the cytosol. 4-imidazolone-5-propanoate amidohydrolase (EC 3.5.2.7), encoded by bin_151.peg.586.

Genes: bin_151.peg.2464, bin_151.peg.549, bin_151.peg.2645, bin_151.peg.2271, bin_151.peg.2462, bin_151.peg.2732, bin_151.peg.213, bin_151.peg.2463, bin_151.peg.2728, bin_151.peg.2730, bin_151.peg.586, bin_151.peg.2729, bin_151.peg.2731, bin_151.peg.2466, bin_151.peg.1856, bin_151.peg.1857, bin_151.peg.2465, bin_151.peg.587

Subsystem: Histidine metabolism